# Metabolic pathways - Oryza glaberrima (African rice) (part 11 of 13)
KEGG pathway ogl01100
Organism: Oryza glaberrima (African rice) (Eukaryotes > Plants > Monocots > Grass family)
Projected from a reference pathway through KEGG orthologs, so not all of it need apply to this organism.
Only part of this genome's gene assignments is listed here.

## Further reactions
  Estrone <=> Estradiol-17beta. Estradiol-17beta + NAD+ <=> Estrone + NADH + H+ (R02352, EC 1.1.1.62). Catalysed by 17beta-estradiol 17-dehydrogenase / very-long-chain 3-oxoacyl-CoA reductase: 127762771, 127771555, 127772362, 127775728, 127775981, 127776894.
  Estriol <=> 16alpha-Hydroxyestrone. Estriol + NAD+ <=> 16alpha-Hydroxyestrone + NADH + H+ (R04681, EC 1.1.1.62). Catalysed by 17beta-estradiol 17-dehydrogenase / very-long-chain 3-oxoacyl-CoA reductase: 127762771, 127771555, 127772362, 127775728, 127775981, 127776894.
  Estriol <=> 16alpha-Hydroxyestrone. Estriol + NADP+ <=> 16alpha-Hydroxyestrone + NADPH + H+ (R04682, EC 1.1.1.62). Catalysed by 17beta-estradiol 17-dehydrogenase / very-long-chain 3-oxoacyl-CoA reductase: 127762771, 127771555, 127772362, 127775728, 127775981, 127776894.
  Estrone <=> Estradiol-17beta. Estradiol-17beta + NADP+ <=> Estrone + NADPH + H+ (R02353, EC 1.1.1.62). Catalysed by 17beta-estradiol 17-dehydrogenase / very-long-chain 3-oxoacyl-CoA reductase: 127762771, 127771555, 127772362, 127775728, 127775981, 127776894.
  Thymidine <=> dTMP. ATP + Thymidine <=> ADP + dTMP (R01567, EC 2.7.1.21). Catalysed by thymidine kinase: 127765000.
  dTMP <=> dTDP. dTDP + H2O <=> dTMP + Orthophosphate (R02092, EC 3.6.1.5). Catalysed by apyrase: 127768855, 127783342; apyrase: 127754352, 127754355, 127755598, 127756522, 127756526, 127767126, 127779871.
  dTDP <=> dTTP. dTTP + H2O <=> dTDP + Orthophosphate (R02095, EC 3.6.1.5). Catalysed by apyrase: 127768855, 127783342; apyrase: 127754352, 127754355, 127755598, 127756522, 127756526, 127767126, 127779871.
  dTTP <=> dTMP. dTTP + H2O <=> dTMP + Diphosphate (R11323, EC 3.6.1.9). Catalysed by ectonucleotide pyrophosphatase/phosphodiesterase family member 1/3: 127785231.
  Thymidine <=> dTMP. dTMP + H2O <=> Thymidine + Orthophosphate (R01569, EC 3.1.3.5, 3.1.3.89). Catalysed by 5'/3'-nucleotidase: 127778482, 127784503; 5'-deoxynucleotidase: 127756229, 127761262.
  8-Amino-7-oxononanoate <=> 7,8-Diaminononanoate. Spermidine + 8-Amino-7-oxononanoate <=> N-(3-Aminopropyl)-4-aminobutanal + 7,8-Diaminononanoate (R13517, EC 2.6.1.127). Catalysed by bifunctional dethiobiotin synthetase / spermidine---8-amino-7-oxononanoate transaminase: 127782758.
  7,8-Diaminononanoate <=> 8-Amino-7-(carboxyamino)nonanoate. 7,8-Diaminononanoate + CO2 <=> 8-Amino-7-(carboxyamino)nonanoate (R12933, EC 6.3.3.3). Catalysed by bifunctional dethiobiotin synthetase / spermidine---8-amino-7-oxononanoate transaminase: 127782758.
  Biotin <=> Biotinyl-5'-AMP. ATP + Biotin <=> Diphosphate + Biotinyl-5'-AMP (R01074, EC 6.3.4.10, 6.3.4.11, 6.3.4.15, 6.3.4.9). Catalysed by biotin---protein ligase: 127761251.
  Biotinyl-5'-AMP <=> Holo-[carboxylase]. Biotinyl-5'-AMP + Apo-[carboxylase] <=> AMP + Holo-[carboxylase] (R05145, EC 6.3.4.10, 6.3.4.11, 6.3.4.15, 6.3.4.9). Catalysed by biotin---protein ligase: 127761251.
  Allantoate <=> (S)-Ureidoglycine. Allantoate + H2O <=> (S)-Ureidoglycine + Ammonia + CO2 (R02423, EC 3.5.3.9). Catalysed by allantoate deiminase: 127776171.
  (S)-Ureidoglycine <=> (S)-Ureidoglycolate. (S)-Ureidoglycine + H2O <=> (S)-Ureidoglycolate + Ammonia (R05554, EC 3.5.3.26). Catalysed by (S)-ureidoglycine aminohydrolase: 127780816.
  (S)-Ureidoglycolate <=> Ammonia + Glyoxylate. (S)-Ureidoglycolate + H2O <=> Glyoxylate + 2 Ammonia + CO2 (R00469, EC 3.5.1.116). Catalysed by ureidoglycolate amidohydrolase: 127757613.
  Urea <=> HCO3-. Urea + 2 H2O <=> HCO3- + 2 Ammonia (R13420, EC 3.5.1.5). Catalysed by urease: 127758342.
  HCO3- <=> CO2. HCO3- + H+ <=> CO2 + H2O (R10092, EC 4.2.1.1). Catalysed by carbonic anhydrase: 127763664, 127763679, 127784880; carbonic anhydrase: 127755195, 127757947, 127764067, 127769889, 127781372, 127782673, 127782674, 127782742, 127783242, 127783876.
  ADP-glucose <=> D-Glucose 1-phosphate. ADP-glucose + H2O <=> AMP + D-Glucose 1-phosphate (R00951, EC 3.6.1.21). Catalysed by ADP-sugar diphosphatase: 127775455.
  Starch <=> Dextrin. Starch <=> Dextrin + Maltose (R02112, EC 3.2.1.1, 3.2.1.2). Catalysed by alpha-amylase: 127760605, 127764716, 127764717, 127776870, 127782515, 127782967, 127784617, 127785138, 127785192; beta-amylase: 127752893, 127764004, 127767939, 127769323, 127778342, 127778607, 127784670, 127785913.
  Maltodextrin <=> Maltose. Maltodextrin + H2O <=> Maltose (R11262, EC 3.2.1.1, 3.2.1.2). Catalysed by alpha-amylase: 127760605, 127764716, 127764717, 127776870, 127782515, 127782967, 127784617, 127785138, 127785192; beta-amylase: 127752893, 127764004, 127767939, 127769323, 127778342, 127778607, 127784670, 127785913.
  Maltose <=> D-Glucose. Maltose + H2O <=> 2 D-Glucose (R00028, EC 3.2.1.20). Catalysed by alpha-glucosidase: 127775627, 127776482.
  Maltose <=> D-Glucose. Amylose + n D-Glucose <=> n Maltose (R05196, EC 2.4.1.25). Catalysed by 4-alpha-glucanotransferase: 127779436, 127780598.
  6-Pyruvoyltetrahydropterin <=> 6-Lactoyl-5,6,7,8-tetrahydropterin. 6-Lactoyl-5,6,7,8-tetrahydropterin + NADP+ <=> 6-Pyruvoyltetrahydropterin + NADPH + H+ (R04285, EC 1.1.1.184). Catalysed by carbonyl reductase 1: 127761021, 127761803, 127772109.
  7,8-Dihydrobiopterin <=> Sepiapterin. 7,8-Dihydrobiopterin + NADP+ <=> Sepiapterin + NADPH + H+ (R02975, EC 1.1.1.184). Catalysed by carbonyl reductase 1: 127761021, 127761803, 127772109.
  O-Acetyl-L-serine <=> S-Sulfo-L-cysteine. O-Acetyl-L-serine + Thiosulfate <=> S-Sulfo-L-cysteine + Acetate (R03132, EC 2.5.1.144). Catalysed by S-sulfo-L-cysteine synthase (O-acetyl-L-serine-dependent): 127777451.
  Naringenin <=> Naringenin 7-O-beta-D-glucoside. Naringenin 7-O-beta-D-glucoside + H2O <=> Naringenin + beta-D-Glucose (R13081, EC 3.2.1.21). Catalysed by beta-glucosidase: 127757750, 127761868, 127766526, 127766586, 127767208, 127773821; beta-glucosidase: 127756831, 127765552, 127766159, 127769952, 127770460, 127770670, 127770671, 127771927, 127778735.
  Apigenin <=> Luteolin. Apigenin + [Reduced NADPH---hemoprotein reductase] + Oxygen <=> Luteolin + [Oxidized NADPH---hemoprotein reductase] + H2O (R06537, EC 1.14.14.82). Catalysed by flavonoid 3'-monooxygenase: 127786089, 127786240.
  Apigenin <=> Naringenin. Naringenin + [Reduced NADPH---hemoprotein reductase] + Oxygen <=> Apigenin + [Oxidized NADPH---hemoprotein reductase] + 2 H2O (R12278, EC 1.14.19.76). Catalysed by flavone synthase II: 127770153.
  Tyramine <=> 4-Hydroxyphenylacetaldehyde. Tyramine + H2O + Oxygen <=> 4-Hydroxyphenylacetaldehyde + Ammonia + Hydrogen peroxide (R02382, EC 1.4.3.21). Catalysed by primary-amine oxidase: 127769755, 127771166, 127775452, 127775812, 127779193.
  Very-long-chain acyl-CoA <=> Very-long-chain trans-2,3-dehydroacyl-CoA. Very-long-chain acyl-CoA + NADP+ <=> Very-long-chain trans-2,3-dehydroacyl-CoA + NADPH + H+ (R10828, EC 1.3.1.93). Catalysed by very-long-chain enoyl-CoA reductase: 127754923.
  1,3-Diaminopropane <=> 3-Aminopropanal. 1,3-Diaminopropane + Oxygen + H2O <=> 3-Aminopropanal + Ammonia + Hydrogen peroxide (R03139, EC 1.4.3.21). Catalysed by primary-amine oxidase: 127769755, 127771166, 127775452, 127775812, 127779193.
  (S)-4-Hydroxymandelonitrile <=> Dhurrin. Dhurrin + H2O <=> (S)-4-Hydroxymandelonitrile + beta-D-Glucose (R10035, EC 3.2.1.21). Catalysed by beta-glucosidase: 127752470, 127755138, 127760569, 127767934, 127771197, 127771198, 127771199, 127771200, 127771201, 127773811, 127774739, 127774740, 127774741, 127776809, 127776839, 127781105, 127782940, 127784213, 127784347, 127785195, 127785426, 127785694; beta-glucosidase: 127757750, 127761868, 127766526, 127766586, 127767208, 127773821; beta-glucosidase: 127756831, 127765552, 127766159, 127769952, 127770460, 127770670, 127770671, 127771927, 127778735.
  Sphinganine <=> Sphinganine 1-phosphate. ATP + Sphinganine <=> ADP + Sphinganine 1-phosphate (R02976, EC 2.7.1.91). Catalysed by sphingosine kinase: 127761711, 127780723.
  Sphinganine 1-phosphate <=> Ethanolamine phosphate. Sphinganine 1-phosphate <=> Ethanolamine phosphate + Hexadecanal (R02464, EC 4.1.2.27). Catalysed by sphinganine-1-phosphate aldolase: 127760501.
  Sphinganine <=> Dihydroceramide. Dihydroceramide + H2O <=> Fatty acid + Sphinganine (R06518, EC 3.5.1.23). Catalysed by dihydroceramidase: 127767780; neutral ceramidase: 127777869.
  Dihydroceramide <=> Phytoceramide. Dihydroceramide + 2 Ferrocytochrome b5 + Oxygen + 2 H+ <=> Phytoceramide + 2 Ferricytochrome b5 + H2O (R06526, EC 1.14.18.5). Catalysed by sphinganine C4-monooxygenase: 127760733, 127764588, 127775750, 127776912, 127779248.
  Sphinganine <=> Phytosphingosine. Sphinganine + 2 Ferrocytochrome b5 + Oxygen + 2 H+ <=> Phytosphingosine + 2 Ferricytochrome b5 + H2O (R06525, EC 1.14.18.5). Catalysed by sphinganine C4-monooxygenase: 127760733, 127764588, 127775750, 127776912, 127779248.
  Phytosphingosine <=> Phytoceramide. Phytoceramide + H2O <=> Fatty acid + Phytosphingosine (R06528, EC 3.5.1.23). Catalysed by neutral ceramidase: 127777869.
  N-Acylsphingosine <=> Ceramide 1-phosphate. ATP + N-Acylsphingosine <=> ADP + Ceramide 1-phosphate (R01495, EC 2.7.1.138). Catalysed by ceramide kinase: 127763017.
  N-Acylsphingosine <=> Sphingosine. Acyl-CoA + Sphingosine <=> CoA + N-Acylsphingosine (R01496, EC 2.3.1.291). Catalysed by ceramide synthase: 127765041.
  N-Acylsphingosine <=> Glucosylceramide. Glucosylceramide + H2O <=> D-Glucose + N-Acylsphingosine (R01498, EC 3.2.1.45). Catalysed by non-lysosomal glucosylceramidase: 127754515, 127779204, 127782158, 127786362.
  S-(Hydroxymethyl)glutathione <=> S-Formylglutathione. S-(Hydroxymethyl)glutathione + NAD+ <=> S-Formylglutathione + NADH + H+ (R06983, EC 1.1.1.284). Catalysed by S-(hydroxymethyl)glutathione dehydrogenase / alcohol dehydrogenase: 127764706, 127765442, 127768806, 127779440, 127779441.
  S-Formylglutathione <=> Formate. S-Formylglutathione + H2O <=> Formate + Glutathione (R00527, EC 3.1.2.12). Catalysed by S-formylglutathione hydrolase: 127755072.
  (GlcNAc)2 (Man)5 (Asn)1 <=> (GlcNAc)3 (Man)5 (Asn)1. UDP-N-acetyl-D-glucosamine + G00012 <=> UDP + G00013 (R05983, EC 2.4.1.101). Catalysed by alpha-1,3-mannosyl-glycoprotein beta-1,2-N-acetylglucosaminyltransferase: 127763147.
  D-Galacturonate <=> 1-Phospho-alpha-D-galacturonate. ATP + D-Galacturonate <=> ADP + 1-Phospho-alpha-D-galacturonate (R01980, EC 2.7.1.44). Catalysed by galacturonokinase: 127771245.
  Molybdoenzyme molybdenum cofactor <=> Thio-molybdenum cofactor. Molybdoenzyme molybdenum cofactor + L-Cysteine + Reduced acceptor + H+ <=> Thio-molybdenum cofactor + L-Alanine + H2O + Acceptor (R11583, EC 2.8.1.9). Catalysed by molybdenum cofactor sulfurtransferase: 127776748.
  Dopamine <=> 3,4-Dihydroxyphenylacetaldehyde. Dopamine + H2O + Oxygen <=> 3,4-Dihydroxyphenylacetaldehyde + Ammonia + Hydrogen peroxide (R04300, EC 1.4.3.21). Catalysed by primary-amine oxidase: 127769755, 127771166, 127775452, 127775812, 127779193.
  gamma-L-Glutamyl-L-cysteine <=> 5-Oxoproline + L-Cysteine (R02743, EC 4.3.2.9). Catalysed by gamma-glutamylcyclotransferase, plant: 127763422, 127769652.
  5-Oxoproline <=> L-Glutamate. ATP + 5-Oxoproline + 2 H2O <=> ADP + Orthophosphate + L-Glutamate (R00251, EC 3.5.2.9). Catalysed by 5-oxoprolinase (ATP-hydrolysing): 127782410.
  Propanoate <=> Propanoyl-CoA. ATP + Propanoate + CoA <=> AMP + Diphosphate + Propanoyl-CoA (R00925, EC 6.2.1.1). Catalysed by acetyl-CoA synthetase: 127761398, 127771700.
  D-Tagatose 6-phosphate <=> D-Tagatose 1,6-bisphosphate. D-Tagatose 6-phosphate + ATP <=> D-Tagatose 1,6-bisphosphate + ADP (R03236, EC 2.7.1.11). Catalysed by 6-phosphofructokinase 1: 127752546, 127769429, 127772500, 127773015, 127774111, 127777436, 127783292, 127783959, 127785274.
  D-Tagatose 6-phosphate <=> D-Tagatose 1,6-bisphosphate. CTP + D-Tagatose 6-phosphate <=> CDP + D-Tagatose 1,6-bisphosphate (R03237, EC 2.7.1.11). Catalysed by 6-phosphofructokinase 1: 127752546, 127769429, 127772500, 127773015, 127774111, 127777436, 127783292, 127783959, 127785274.
  D-Tagatose 6-phosphate <=> D-Tagatose 1,6-bisphosphate. UTP + D-Tagatose 6-phosphate <=> UDP + D-Tagatose 1,6-bisphosphate (R03238, EC 2.7.1.11). Catalysed by 6-phosphofructokinase 1: 127752546, 127769429, 127772500, 127773015, 127774111, 127777436, 127783292, 127783959, 127785274.
  D-Tagatose 6-phosphate <=> D-Tagatose 1,6-bisphosphate. ITP + D-Tagatose 6-phosphate <=> IDP + D-Tagatose 1,6-bisphosphate (R03239, EC 2.7.1.11). Catalysed by 6-phosphofructokinase 1: 127752546, 127769429, 127772500, 127773015, 127774111, 127777436, 127783292, 127783959, 127785274.
  D-myo-Inositol 1,4,5-trisphosphate <=> 1D-myo-Inositol 1,4-bisphosphate. D-myo-Inositol 1,4,5-trisphosphate + H2O <=> 1D-myo-Inositol 1,4-bisphosphate + Orthophosphate (R03394, EC 3.1.3.56). Catalysed by type I inositol polyphosphate 5-phosphatase IP5P1/2: 127785119.
  1D-myo-Inositol 1,4-bisphosphate <=> myo-Inositol 4-phosphate. 1D-myo-Inositol 1,4-bisphosphate + H2O <=> myo-Inositol 4-phosphate + Orthophosphate (R03393, EC 3.1.3.57). Catalysed by 3'(2'), 5'-bisphosphate nucleotidase / inositol polyphosphate 1-phosphatase: 127757147, 127757148.
  myo-Inositol 4-phosphate <=> myo-Inositol. myo-Inositol 4-phosphate + H2O <=> myo-Inositol + Orthophosphate (R01186, EC 3.1.3.25). Catalysed by myo-inositol-1(or 4)-monophosphatase: 127762982; inositol-phosphate phosphatase / L-galactose 1-phosphate phosphatase: 127765913; inositol-phosphate phosphatase / L-galactose 1-phosphate phosphatase / histidinol-phosphatase: 127778364.
  D-myo-Inositol 1,4,5-trisphosphate <=> 1D-myo-Inositol 1,3,4,5-tetrakisphosphate. 1D-myo-Inositol 1,3,4,5-tetrakisphosphate + H2O <=> D-myo-Inositol 1,4,5-trisphosphate + Orthophosphate (R03434, EC 3.1.3.62). Catalysed by multiple inositol-polyphosphate phosphatase / 2,3-bisphosphoglycerate 3-phosphatase: 127768479.
  1D-myo-Inositol 1,3,4,5-tetrakisphosphate <=> 1D-myo-Inositol 1,3,4-trisphosphate. ATP + 1D-myo-Inositol 1,3,4-trisphosphate <=> ADP + 1D-myo-Inositol 1,3,4,5-tetrakisphosphate (R03428, EC 2.7.1.159). Catalysed by inositol-1,3,4-trisphosphate 5/6-kinase / inositol-tetrakisphosphate 1-kinase: 127753115, 127762532, 127767562, 127767635, 127786004; inositol-1,3,4-trisphosphate 5/6-kinase: 127783884.
  D-myo-Inositol 1,4,5-trisphosphate <=> 1D-myo-Inositol 1,4,5,6-tetrakisphosphate. ATP + D-myo-Inositol 1,4,5-trisphosphate <=> ADP + 1D-myo-Inositol 1,4,5,6-tetrakisphosphate (R05800, EC 2.7.1.151). Catalysed by inositol-polyphosphate multikinase: 127761006.
  1D-myo-Inositol 1,4,5,6-tetrakisphosphate <=> 1D-myo-Inositol 1,3,4,5,6-pentakisphosphate. ATP + 1D-myo-Inositol 1,4,5,6-tetrakisphosphate <=> ADP + 1D-myo-Inositol 1,3,4,5,6-pentakisphosphate (R05801, EC 2.7.1.151). Catalysed by inositol-polyphosphate multikinase: 127761006.
  1D-myo-Inositol 3-phosphate <=> myo-Inositol. ATP + myo-Inositol <=> ADP + 1D-myo-Inositol 3-phosphate (R07279, EC 2.7.1.64). Catalysed by 1D-myo-inositol 3-kinase: 127768862.
  Agmatine <=> N-Carbamoylputrescine. Agmatine + H2O <=> N-Carbamoylputrescine + Ammonia (R01416, EC 3.5.3.12). Catalysed by agmatine deiminase: 127770264.
  N-Carbamoylputrescine <=> Putrescine. N-Carbamoylputrescine + H2O <=> Putrescine + CO2 + Ammonia (R01152, EC 3.5.1.53). Catalysed by N-carbamoylputrescine amidase: 127764735.
  4-Aminobutyraldehyde <=> 4-Aminobutanoate. 4-Aminobutyraldehyde + NADP+ + H2O <=> 4-Aminobutanoate + NADPH + H+ (R01986, EC 1.2.1.3). Catalysed by aldehyde dehydrogenase (NAD+): 127753910, 127756833, 127763449, 127763861, 127764536, 127771043, 127776338; aldehyde dehydrogenase family 7 member A1: 127784183.
  4-Aminobutyraldehyde <=> 4-Aminobutanoate. 4-Aminobutyraldehyde + NAD+ + H2O <=> 4-Aminobutanoate + NADH + H+ (R02549, EC 1.2.1.3). Catalysed by aldehyde dehydrogenase (NAD+): 127753910, 127756833, 127763449, 127763861, 127764536, 127771043, 127776338; aldehyde dehydrogenase family 7 member A1: 127784183.
  N-Methylputrescine <=> 1-Methylpyrrolinium. N-Methylputrescine + Oxygen + H+ <=> 1-Methylpyrrolinium + Hydrogen peroxide + Ammonia (R04027, EC 1.4.3.21). Catalysed by primary-amine oxidase: 127769755, 127771166, 127775452, 127775812, 127779193.
  Spermidine <=> 1,3-Diaminopropane + 4-Aminobutyraldehyde. Spermidine + Oxygen + H2O <=> 1,3-Diaminopropane + 4-Aminobutyraldehyde + Hydrogen peroxide (R01914, EC 1.5.3.14). Catalysed by polyamine oxidase: 127753146, 127784992, 127785041.
  Spermidine <=> Putrescine. Spermidine + Oxygen + H2O <=> Putrescine + 3-Aminopropanal + Hydrogen peroxide (R09077, EC 1.5.3.17). Catalysed by polyamine oxidase: 127770370, 127771328, 127771985.
  3,4-Dihydroxymandelaldehyde <=> 3,4-Dihydroxyphenylethyleneglycol. 3,4-Dihydroxyphenylethyleneglycol + NAD+ <=> 3,4-Dihydroxymandelaldehyde + NADH + H+ (R04880, EC 1.1.1.1). Catalysed by alcohol dehydrogenase: 127753496, 127763084; S-(hydroxymethyl)glutathione dehydrogenase / alcohol dehydrogenase: 127764706, 127765442, 127768806, 127779440, 127779441; alcohol dehydrogenase class-P: 127753741, 127753742, 127753743.
  L-Glutamate 5-semialdehyde <=> L-Glutamate. L-Glutamate 5-semialdehyde + NAD+ + H2O <=> L-Glutamate + NADH + H+ (R00245, EC 1.2.1.88). Catalysed by 1-pyrroline-5-carboxylate dehydrogenase: 127775176.
  3'-Phosphoadenylyl sulfate <=> Adenylyl sulfate. 3'-Phosphoadenylyl sulfate + H2O <=> Adenylyl sulfate + Orthophosphate (R00508, EC 3.1.3.7). Catalysed by 3'(2'), 5'-bisphosphate nucleotidase: 127763514, 127779670, 127779671; 3'(2'), 5'-bisphosphate nucleotidase / inositol polyphosphate 1-phosphatase: 127757147, 127757148.
  alpha-D-Galactose 1-phosphate <=> UDP-alpha-D-galactose. UTP + alpha-D-Galactose 1-phosphate <=> Diphosphate + UDP-alpha-D-galactose (R00502, EC 2.7.7.64). Catalysed by UDP-sugar pyrophosphorylase: 127777429.
  UDP-L-arabinose <=> UDP-L-arabinofuranose (R09009, EC 5.4.99.30). Catalysed by reversibly glycosylated polypeptide / UDP-arabinopyranose mutase: 127767421, 127770425, 127779905.
  Arabinan <=> L-Arabinose. Arabinan + H2O <=> Arabinan + L-Arabinose (R01762, EC 3.2.1.55). Catalysed by alpha-L-arabinofuranosidase: 127754343, 127754344, 127754556, 127756812, 127756813, 127766956, 127771390, 127779575.
  UDP-D-galacturonate <=> Pectin. n UDP-D-galacturonate <=> n UDP + Pectin (R05191, EC 2.4.1.43). Catalysed by alpha-1,4-galacturonosyltransferase: 127755260, 127755419, 127756996, 127759587, 127761804, 127763748, 127767700, 127767845, 127770294, 127775163, 127777268, 127777835, 127777912, 127780232, 127781401, 127782457, 127784426, 127785345, 127786246.
  Lactose <=> alpha-D-Glucose + D-Galactose. Lactose + H2O <=> alpha-D-Glucose + D-Galactose (R01678, EC 3.2.1.23). Catalysed by beta-galactosidase: 127776722; beta-galactosidase: 127773759.
  UDP-alpha-D-galactose <=> alpha-D-Galactosyl-(1->3)-1D-myo-inositol. UDP-alpha-D-galactose + myo-Inositol <=> UDP + alpha-D-Galactosyl-(1->3)-1D-myo-inositol (R01192, EC 2.4.1.123). Catalysed by inositol 3-alpha-galactosyltransferase: 127765212, 127779150.
  alpha-D-Galactosyl-(1->3)-1D-myo-inositol <=> Raffinose. alpha-D-Galactosyl-(1->3)-1D-myo-inositol + Sucrose <=> myo-Inositol + Raffinose (R02411, EC 2.4.1.82). Catalysed by raffinose synthase: 127763751, 127765603, 127777387, 127778957, 127783309.
  Raffinose <=> Sucrose. Raffinose + H2O <=> D-Galactose + Sucrose (R01103, EC 3.2.1.22). Catalysed by alpha-galactosidase: 127752534, 127779796, 127779837, 127786261.
  Raffinose <=> Melibiose. Raffinose + H2O <=> Melibiose + D-Fructose (R02410, EC 3.2.1.26). Catalysed by beta-fructofuranosidase: 127762936, 127766632, 127770711, 127770712, 127771556, 127771651, 127785361.
  Melibiose <=> D-Glucose. Melibiose + H2O <=> D-Galactose + D-Glucose (R01101, EC 3.2.1.22). Catalysed by alpha-galactosidase: 127752534, 127779796, 127779837, 127786261.
  Stachyose <=> D-Gal alpha 1->6D-Gal alpha 1->6D-Glucose. Stachyose + H2O <=> D-Gal alpha 1->6D-Gal alpha 1->6D-Glucose + D-Fructose (R03635, EC 3.2.1.26). Catalysed by beta-fructofuranosidase: 127762936, 127766632, 127770711, 127770712, 127771556, 127771651, 127785361.
  D-Gal alpha 1->6D-Gal alpha 1->6D-Glucose <=> D-Galactose. D-Gal alpha 1->6D-Gal alpha 1->6D-Glucose + H2O <=> D-Galactose + Melibiose (R05549, EC 3.2.1.22). Catalysed by alpha-galactosidase: 127752534, 127779796, 127779837, 127786261.
  Raffinose <=> Stachyose. Stachyose + H2O <=> Raffinose + D-Galactose (R03634, EC 3.2.1.22). Catalysed by alpha-galactosidase: 127752534, 127779796, 127779837, 127786261.
  1-Alkyl-2-acylglycerol <=> 1-Alkyl-2-acylglycerophosphoethanolamine. CDP-ethanolamine + 1-Alkyl-2-acylglycerol <=> CMP + 1-Alkyl-2-acylglycerophosphoethanolamine (R06364, EC 2.7.8.1). Catalysed by ethanolaminephosphotransferase: 127763384, 127776597.
  sn-Glycerol 3-phosphate <=> Glycerol. sn-Glycerol 3-phosphate + H2O <=> Glycerol + Orthophosphate (R00841, EC 3.1.3.21). Catalysed by (DL)-glycerol-3-phosphatase: 127781118.
  sn-Glycerol 3-phosphate <=> Glycerone phosphate. sn-Glycerol 3-phosphate + NAD+ <=> Glycerone phosphate + NADH + H+ (R00842, EC 1.1.1.8). Catalysed by glycerol-3-phosphate dehydrogenase (NAD+): 127755053, 127771344, 127772575, 127776492, 127779277.
  sn-Glycerol 3-phosphate <=> Glycerol. ATP + Glycerol <=> ADP + sn-Glycerol 3-phosphate (R00847, EC 2.7.1.30). Catalysed by glycerol kinase: 127771625.
  sn-Glycerol 3-phosphate <=> Glycerone phosphate. sn-Glycerol 3-phosphate + FAD <=> Glycerone phosphate + FADH2 (R00848, EC 1.1.5.3). Catalysed by glycerol-3-phosphate dehydrogenase: 127771021.
  2-Acetyl-1-alkyl-sn-glycero-3-phosphocholine <=> 1-Organyl-2-lyso-sn-glycero-3-phosphocholine. Acetyl-CoA + 1-Organyl-2-lyso-sn-glycero-3-phosphocholine <=> CoA + 2-Acetyl-1-alkyl-sn-glycero-3-phosphocholine (R03437, EC 2.3.1.67). Catalysed by lysophosphatidylcholine acyltransferase / lyso-PAF acetyltransferase: 127759897, 127773664, 127775828; lysophospholipid acyltransferase: 127763016.
  1-Organyl-2-lyso-sn-glycero-3-phosphocholine <=> 1-Radyl-2-acyl-sn-glycero-3-phosphocholine. Acyl-CoA + 1-Organyl-2-lyso-sn-glycero-3-phosphocholine <=> CoA + 1-Radyl-2-acyl-sn-glycero-3-phosphocholine (R03438, EC 2.3.1.23). Catalysed by lysophosphatidylcholine acyltransferase / lyso-PAF acetyltransferase: 127759897, 127773664, 127775828.
  1-Organyl-2-lyso-sn-glycero-3-phosphocholine <=> 1-Radyl-2-acyl-sn-glycero-3-phosphocholine. 1-Radyl-2-acyl-sn-glycero-3-phosphocholine + H2O <=> 1-Organyl-2-lyso-sn-glycero-3-phosphocholine + Carboxylate (R07387, EC 3.1.1.4). Catalysed by secretory phospholipase A2: 127765598; TAG lipase / steryl ester hydrolase / phospholipase A2 / LPA acyltransferase: 127766754, 127783538.
  1,2-Diacyl-sn-glycerol <=> Phosphatidate. ATP + 1,2-Diacyl-sn-glycerol <=> ADP + Phosphatidate (R02240, EC 2.7.1.107). Catalysed by diacylglycerol kinase (ATP): 127757626, 127757730, 127762303, 127767052, 127772069, 127773492, 127781772, 127783319.
  1,2-Diacyl-3-beta-D-galactosyl-sn-glycerol <=> 1,2-Diacyl-sn-glycerol. UDP-alpha-D-galactose + 1,2-Diacyl-sn-glycerol <=> UDP + 1,2-Diacyl-3-beta-D-galactosyl-sn-glycerol (R02691, EC 2.4.1.46). Catalysed by 1,2-diacylglycerol 3-beta-galactosyltransferase: 127762694, 127781561, 127784191.
  1,2-Diacyl-sn-glycerol <=> Triacylglycerol. Phospholipid + 1,2-Diacyl-sn-glycerol <=> Lysophospholipid + Triacylglycerol (R05333, EC 2.3.1.158). Catalysed by phospholipid:diacylglycerol acyltransferase: 127784638.
  1,2-Diacyl-3-beta-D-galactosyl-sn-glycerol <=> Digalactosyl-diacylglycerol. 1,2-Diacyl-3-beta-D-galactosyl-sn-glycerol + UDP-alpha-D-galactose <=> Digalactosyl-diacylglycerol + UDP (R04469, EC 2.4.1.241). Catalysed by digalactosyldiacylglycerol synthase: 127754533, 127763440, 127767902, 127768898, 127770667.
  1,2-Diacyl-3-beta-D-galactosyl-sn-glycerol <=> 1,2-Diacyl-3-O-[beta-D-galactosyl-(1->6)-beta-D-galactosyl]-sn-glycerol. 2 1,2-Diacyl-3-beta-D-galactosyl-sn-glycerol <=> 1,2-Diacyl-3-O-[beta-D-galactosyl-(1->6)-beta-D-galactosyl]-sn-glycerol + 1,2-Diacyl-sn-glycerol (R04472, EC 2.4.1.184). Catalysed by galactolipid galactosyltransferase: 127754518.
  delta-Carotene <=> epsilon-Carotene (R07840, EC 5.5.1.18). Catalysed by lycopene epsilon-cyclase: 127782304.
  3-(Methylthio)propanoate <=> 1,2-Dihydroxy-5-(methylthio)pent-1-en-3-one. 1,2-Dihydroxy-5-(methylthio)pent-1-en-3-one + Oxygen <=> 3-(Methylthio)propanoate + Formate + CO (R07363, EC 1.13.11.53). Catalysed by 1,2-dihydroxy-3-keto-5-methylthiopentene dioxygenase: 127766640, 127766641, 127770454, 127785625, 127785863.
  Phytic acid <=> 1-Diphosinositol pentakisphosphate. ATP + Phytic acid <=> ADP + 1-Diphosinositol pentakisphosphate (R05799, EC 2.7.4.24). Catalysed by inositol-hexakisphosphate/diphosphoinositol-pentakisphosphate 1-kinase: 127765001, 127765231.
  5-PP-InsP5 <=> 1D-myo-Inositol 1,5-bis(diphosphate) 2,3,4,6-tetrakisphosphate. ATP + 5-PP-InsP5 <=> ADP + 1D-myo-Inositol 1,5-bis(diphosphate) 2,3,4,6-tetrakisphosphate (R08964, EC 2.7.4.24). Catalysed by inositol-hexakisphosphate/diphosphoinositol-pentakisphosphate 1-kinase: 127765001, 127765231.
  Pelargonidin <=> Pelargonidin 3-O-glucoside + UDP. Pelargonidin + UDP-glucose <=> Pelargonidin 3-O-glucoside + UDP (R06534, EC 2.4.1.115). Catalysed by anthocyanidin 3-O-glucosyltransferase: 127775982, 127778834.
  Lactosylceramide <=> Globotriaosylceramide. H2O + Globotriaosylceramide <=> D-Galactose + Lactosylceramide (R05961, EC 3.2.1.22). Catalysed by alpha-galactosidase: 127752534, 127779796, 127779837, 127786261.
  Globotriaosylceramide <=> Globoside. H2O + Globoside <=> N-Acetyl-D-galactosamine + Globotriaosylceramide (R05963, EC 3.2.1.52). Catalysed by hexosaminidase: 127755926, 127768796, 127773119, 127774004, 127778548.
  Globoside <=> IV4-alpha-Gal-Gb4Cer. UDP-D-galactose + Globoside <=> UDP + IV4-alpha-Gal-Gb4Cer (R11376, EC 2.4.1.228). Catalysed by lactosylceramide 4-alpha-galactosyltransferase: 127770588.
  NORint <=> NOR2 antigen. UDP-D-galactose + NORint <=> UDP + NOR2 antigen (R11377, EC 2.4.1.228). Catalysed by lactosylceramide 4-alpha-galactosyltransferase: 127770588.
  GM2 <=> GM1. GM1 + H2O <=> GM2 + D-Galactose (R06010, EC 3.2.1.23). Catalysed by beta-galactosidase: 127773759.
  GM3 <=> GM2. GM2 + H2O <=> GM3 + N-Acetyl-D-galactosamine (R06004, EC 3.2.1.52). Catalysed by hexosaminidase: 127755926, 127768796, 127773119, 127774004, 127778548.
  Pectate <=> D-Galacturonate. Pectate + H2O <=> D-Galacturonate + Pectate (R01982, EC 3.2.1.15, 3.2.1.67). Catalysed by polygalacturonase: 127753283, 127753896, 127755571, 127755937, 127766213, 127768547, 127778909, 127779333, 127779334, 127780659; galacturan 1,4-alpha-galacturonidase: 127757967, 127762355, 127775771, 127776023, 127776029, 127776980, 127777891, 127782724, 127784116.
  Pectate <=> 4-(4-Deoxy-alpha-D-gluc-4-enuronosyl)-D-galacturonate. Pectate <=> 4-(4-Deoxy-alpha-D-gluc-4-enuronosyl)-D-galacturonate + Pectate (R02361, EC 4.2.2.2). Catalysed by pectate lyase: 127752420, 127756620, 127761212, 127770735, 127774742, 127775866, 127775928, 127776633, 127783296, 127784945.
  Choline phosphate <=> Choline. Choline phosphate + H2O <=> Choline + Orthophosphate (R06871, EC 3.1.3.75). Catalysed by phosphoethanolamine/phosphocholine phosphatase: 127767323.
  Phosphatidylethanolamine <=> Phosphatidate. Phosphatidylethanolamine + H2O <=> Ethanolamine + Phosphatidate (R02051, EC 3.1.4.4). Catalysed by phospholipase D1/2: 127752471, 127761456, 127783925; phospholipase D3/4: 127775604.
  Phosphatidylethanolamine <=> Phosphatidylserine. Phosphatidylethanolamine + L-Serine <=> Phosphatidylserine + Ethanolamine (R07376, EC 2.7.8.29). Catalysed by phosphatidylserine synthase 2: 127772534, 127773095, 127784371.
  CDP-diacylglycerol <=> Phosphatidylglycerophosphate. CDP-diacylglycerol + sn-Glycerol 3-phosphate <=> CMP + Phosphatidylglycerophosphate (R01801, EC 2.7.8.5). Catalysed by CDP-diacylglycerol---glycerol-3-phosphate 3-phosphatidyltransferase: 127768624.
  Phosphatidylglycerophosphate <=> Phosphatidylglycerol. Phosphatidylglycerophosphate + H2O <=> Phosphatidylglycerol + Orthophosphate (R02029, EC 3.1.3.27). Catalysed by phosphatidylglycerophosphatase: 127784551.
  CDP-diacylglycerol + Phosphatidylglycerol <=> Cardiolipin. Phosphatidylglycerol + CDP-diacylglycerol <=> Cardiolipin + CMP (R02030, EC 2.7.8.41). Catalysed by cardiolipin synthase (CMP-forming): 127765901.
  D-Glucose 6-phosphate <=> D-Glucose. ATP + D-Glucose <=> ADP + D-Glucose 6-phosphate (R00299, EC 2.7.1.1). Catalysed by hexokinase: 127755033, 127760841, 127772487, 127773288, 127773788, 127774883, 127775561, 127775599, 127778474, 127780602.
  D-Glucose 6-phosphate <=> D-Fructose 6-phosphate (R00771, EC 5.3.1.9). Catalysed by glucose-6-phosphate isomerase: 127766147, 127777120, 127782914, 127784742.
  D-Glucose 6-phosphate <=> 1D-myo-Inositol 3-phosphate (R07324, EC 5.5.1.4). Catalysed by myo-inositol-1-phosphate synthase: 127752451, 127767473.
